AGORA2 Bacillus subtilis subsp subtilis str SMY: Methane metabolism
Organism: Bacillus subtilis subsp subtilis str SMY
4 reactions and 4 genes.

1. D-arabino-3-Hexulose 6-phosphate formaldehyde-lyase (AB6P3HXLL), EC 4.1.2.43
   formaldehyde + D-ribulose 5-phosphate(2-) ⇌ D-arabino-6-Phospho-hex-3-ulose  (cytosol)
   Genes: SMY_RS02025
   MetaNetX MNXR5933

2. 6-phospho-3-hexuloisomerase (6P3HXI), EC 5.3.1.27
   D-arabino-6-Phospho-hex-3-ulose ⇌ D-Fructose 6-phosphate  (cytosol)
   Genes: SMY_RS02020
   MetaNetX MNXR85335

3. (2R)-O-phospho-3-sulfolactate sulfo-lyase (PSLACL), EC 4.4.1.19
   (2R)-O-phospho-3-sulfolactic acid ⇌ H+ + Phosphoenolpyruvate + Sulfite  (cytosol)
   Genes: SMY_RS06140
   MetaNetX MNXR71232

4. S-(hydroxymethyl)glutathione:NADP+ oxidoreductase (SHMGTyOX), EC 1.1.1.284
   S-(hydroxymethyl)glutathione(1-) + NADP+ ⇌ S-formylglutathionate(1-) + H+ + NADPH  (cytosol)
   Genes: SMY_RS21770
   MetaNetX MNXR8605